Nucleotide interconversion in Helicobacter pylori CPY1662
Subsystem of AGORA2 Helicobacter pylori CPY1662, a genome-scale metabolic model of Helicobacter pylori CPY1662, version 2.01. It holds 52 reactions and 27 genes.
Reactions are grouped by the subsystem they have in other AGORA2 strains.

reaction | equation | compartment | EC | gene rule | PMID
2,3-Cyclic UMP 3-nucleotidohydrolase | 2,3-cyclic UMP(1-) + H2O => 3-UMP(2-) + H+ | cytoplasm | 3.1.4.16 | HPCPY1662_RS05875 | -
2,3-Cyclic CMP 3-nucleotidohydrolase | 2,3-Cyclic CMP + H2O => 3-cmp + H+ | cytoplasm | 3.1.4.16 | HPCPY1662_RS05875 | -
2,3-Cyclic AMP 3-nucleotidohydrolase | 2,3-Cyclic AMP + H2O => 3-AMP(2-) + H+ | cytoplasm | 3.1.4.16 | HPCPY1662_RS05875 | -
2,3-Cyclic GMP 3-nucleotidohydrolase | 2,3-Cyclic GMP + H2O => 3-GMP + H+ | cytoplasm | 3.1.4.16 | HPCPY1662_RS05875 | -
Adenylate Kinase | AMP + ATP <=> 2 ADP | cytoplasm | 2.7.4.3 | 992015.3.963_17.peg | -
adenylate kinase (Inorganic triphosphate) | AMP + triphosphate(5-) <=> ADP + Diphosphate | cytoplasm | 2.7.4.3 | WP_001919793.1 or HPCPY1662_RS06820 | -
Adentylate Kinase (GTP) | AMP + GTP <=> ADP + GDP | cytoplasm | 2.7.4.10, 2.7.4.4 | 992015.3.963_17.peg | -
Adenosine Kinase | Adenosine + ATP => ADP + AMP + H+ | cytoplasm | 2.7.1.20, 2.7.1.74 | WP_001919242.1 or HPCPY1662_RS03840 | -
3, 5-Bisphosphate Nucleotidase | H2O + adenosine 3,5-bismonophosphate(4-) => AMP + phosphate | cytoplasm | 3.1.3.7, 3.1.3.97 | - | -
Cytidylate Kinase (CMP) | ATP + CMP <=> ADP + CDP | cytoplasm | 2.7.4.14, 2.7.4.25 | - | -
adenylate kinase (CTP) | AMP + CTP <=> ADP + CDP | cytoplasm | - | 992015.3.963_17.peg | -
Nucleoside-Diphosphate Kinase (ATP:CDP) | ATP + CDP <=> ADP + CTP | cytoplasm | 2.7.4.6 | HPCPY1662_RS05395 or ndk [WP_000813730.1] | -
dCTP deaminase | CTP + H2O + H+ => Ammonium + UTP | cytoplasm | 3.5.4.13 | HPCPY1662_RS07625 or WP_001919944.1 | -
CTP Synthase (NH3) | ATP + Ammonium + UTP => ADP + CTP + 2 H+ + phosphate | cytoplasm | 6.3.4.2 | HPCPY1662_RS04650 | -
Nucleoside-Diphosphate Kinase (ATP:UDP) | ATP + UDP <=> ADP + UTP | cytoplasm | 2.7.4.6 | 992015.3.648_16.peg | -
Uridine triphosphate:AMP phosphotransferase | AMP + UTP <=> ADP + UDP | cytoplasm | 2.7.4.10 | 992015.3.963_17.peg | -
Ribonucleoside-Diphosphate Reductase (CDP) | CDP + Reduced thioredoxin => dCDP + H2O + Oxidized thioredoxin | cytoplasm | 1.17.4.1 | HPCPY1662_RS07665 or HPCPY1662_RS03100 | -
adenylate kinase (dCTP) | AMP + dCTP <=> ADP + dCDP | cytoplasm | - | 992015.3.963_17.peg | -
Nucleoside-Diphosphate Kinase (ATP:dCDP) | ATP + dCDP <=> ADP + dCTP | cytoplasm | 2.7.4.6 | HPCPY1662_RS05395 or ndk [WP_000813730.1] | -
dCTP deaminase | dCTP + H2O + H+ => dUTP + Ammonium | cytoplasm | 3.5.4.13 | WP_001919944.1 or HPCPY1662_RS07625 | -
adenylate kinase (dUTP) | AMP + dUTP <=> ADP + dUDP | cytoplasm | - | 992015.3.963_17.peg | -
Nucleoside-Diphosphate Kinase (ATP:dUDP) | ATP + dUDP <=> ADP + dUTP | cytoplasm | 2.7.4.6 | HPCPY1662_RS05395 or ndk [WP_000813730.1] | -
ATP:dUMP Phosphotransferase | ATP + dUMP <=> ADP + dUDP | cytoplasm | 3.2.1.18 | gmk [WP_000551231.1] or HPCPY1662_RS04775 or WP_001920190.1 | -
Deoxyguanylate Kinase (dGMP:ATP) | ATP + dGMP <=> ADP + dGDP | cytoplasm | 2.7.4.12, 2.7.4.13, 2.7.4.8 | gmk [WP_000551231.1] or HPCPY1662_RS04775 or gmk [WP_000551231.1] or HPCPY1662_RS04775 | -
adenylate kinase (dGTP) | AMP + dGTP <=> ADP + dGDP | cytoplasm | - | 992015.3.963_17.peg | -
Nucleoside-Diphosphate Kinase (ATP:dGDP) | ATP + dGDP <=> ADP + dGTP | cytoplasm | 2.7.4.6 | HPCPY1662_RS05395 or ndk [WP_000813730.1] | -
Deoxyuridine Phosphorylase | Deoxyuridine + phosphate <=> 2-Deoxy-D-ribose 1-phosphate + uracil | cytoplasm | 2.4.2.1, 2.4.2.2, 2.4.2.3, 2.4.2.4 | HPCPY1662_RS08110 or WP_000187683.1 | -
Nucleoside-Diphosphate Kinase (ATP:GDP) | ATP + GDP <=> ADP + GTP | cytoplasm | 2.7.4.6 | HPCPY1662_RS05395 or ndk [WP_000813730.1] | -
Nucleoside-Diphosphate Kinase (ATP:DIDP) | ATP + dIDP <=> ADP + dITP(4-) | cytoplasm | 2.7.4.6 | ndk [WP_000813730.1] | -
Nucleoside-Diphosphate Kinase (ATP:IDP) | ATP + IDP(3-) <=> ADP + ITP(3-) | cytoplasm | 2.7.4.6 | HPCPY1662_RS05395 or ndk [WP_000813730.1] | -
ATP:nucleoside-phosphate phosphotransferase | ATP + Nucleoside phosphate <=> ADP + Nucleoside diphosphate | cytoplasm | - | gmk [WP_000551231.1] or HPCPY1662_RS04775 | -
guanosine-3,5-bis(diphosphate) 3-diphosphatase | H2O + Guanosine 3,5-bis(diphosphate) => GDP + Diphosphate | cytoplasm | 3.1.7.2 | WP_001919190.1 or HPCPY1662_RS03550 | -
Purine-Nucleoside Phosphorylase (Adenosine) | Adenosine + phosphate <=> Adenine + alpha-D-Ribose 1-phosphate | cytoplasm | 2.4.2.1 | HPCPY1662_RS08110 or WP_000187683.1 | -
Purine-Nucleoside Phosphorylase (Xanthosine) | phosphate + xanthosine <=> alpha-D-Ribose 1-phosphate + Xanthine | cytoplasm | 2.4.2.-, 2.4.2.1 | HPCPY1662_RS08110 or WP_000187683.1 | -
Ribonucleoside-Diphosphate Reductase (ADP) | ADP + Reduced thioredoxin => dADP + H2O + Oxidized thioredoxin | cytoplasm | 1.17.4.1 | HPCPY1662_RS07665 or HPCPY1662_RS03100 | -
adenylate kinase (dATP) | AMP + dATP <=> ADP + dADP | cytoplasm | - | 992015.3.963_17.peg | -
guanylate kinase (GMPdATP) | dATP + GMP <=> dADP + GDP | cytoplasm | 2.7.4.8 | HPCPY1662_RS04775 or gmk [WP_000551231.1] | -
Nucleoside-Diphosphate Kinase (ATP:dADP) | ATP + dADP <=> ADP + dATP | cytoplasm | 2.7.4.6 | HPCPY1662_RS05395 or ndk [WP_000813730.1] | -
ATP:AMP Phosphotransferase Ec:2.7.4.11 | ATP + dAMP(2-) <=> ADP + dADP | cytoplasm | 2.7.4.11 | HPCPY1662_RS06820 or WP_001919793.1 | -
Ribonucleoside-Diphosphate Reductase (GDP) | GDP + Reduced thioredoxin => dGDP + H2O + Oxidized thioredoxin | cytoplasm | 1.17.4.1 | HPCPY1662_RS07665 or HPCPY1662_RS03100 | -
Ribonucleoside-Diphosphate Reductase (UDP) | Reduced thioredoxin + UDP => dUDP + H2O + Oxidized thioredoxin | cytoplasm | 1.17.4.1 | HPCPY1662_RS07665 or HPCPY1662_RS03100 | -
Sulfate Adenylyltransferase | ATP + H+ + sulfate => 5-adenylyl sulfate(2-) + Diphosphate | cytoplasm | 2.7.7.4 | 992015.3.303_11.peg | -
Thymidylate Synthase | dUMP + 5,10-Methylenetetrahydrofolate => 7,8-Dihydrofolate + dTMP | cytoplasm | 2.1.1.45 | - | -
DTMP Kinase | ATP + dTMP => ADP + dTDP | cytoplasm | 2.7.4.12, 2.7.4.13, 2.7.4.9 | HPCPY1662_RS09185 or WP_001920190.1 | -
adenylate kinase (dTTP) | AMP + dTTP <=> ADP + dTDP | cytoplasm | - | 992015.3.963_17.peg | -
Nucleoside-Diphosphate Kinase (ATP:dTDP) | ATP + dTDP <=> ADP + dTTP | cytoplasm | 2.7.4.6 | HPCPY1662_RS05395 or ndk [WP_000813730.1] | -
UMP Kinase | ATP + UMP <=> ADP + UDP | cytoplasm | 2.7.4.14, 2.7.4.22, 2.7.4.4 | HPCPY1662_RS06820 or WP_001919793.1 or HPCPY1662_RS04775 or gmk [WP_000551231.1] | -
Adenylosuccinate Synthase | L-aspartate + GTP + IMP => N6-(1,2-Dicarboxyethyl)-AMP + GDP + 2 H+ + phosphate | cytoplasm | 6.3.4.4 | 992015.3.588.peg | -
Guanylate Kinase (GMP:ATP) | ATP + GMP <=> ADP + GDP | cytoplasm | 2.7.4.8 | HPCPY1662_RS04775 or gmk [WP_000551231.1] or gmk [WP_000551231.1] or HPCPY1662_RS04775 | -
GMP Reductase | GMP + 2 H+ + NADPH => IMP + NADP+ + Ammonium | cytoplasm | 1.7.1.7 | 992015.3.345.peg | -
IMP Dehydrogenase | H2O + IMP + NAD+ => H+ + NADH + Xanthosine 5-phosphate | cytoplasm | 1.1.1.205 | 992015.3.1094_19.peg | -
GMP Synthase | ATP + L-glutamine + H2O + Xanthosine 5-phosphate => AMP + L-glutamate + GMP + 2 H+ + Diphosphate | cytoplasm | 6.3.5.2 | 992015.3.320_17.peg | -

Genes: HPCPY1662_RS05875, 992015.3.963_17.peg, WP_001919793.1, HPCPY1662_RS06820, WP_001919242.1, HPCPY1662_RS03840, 992015.3.588.peg, HPCPY1662_RS04650, WP_001919944.1, HPCPY1662_RS07625, gmk, HPCPY1662_RS04775, HPCPY1662_RS09185, WP_001920190.1, HPCPY1662_RS08110, WP_000187683.1, 992015.3.345.peg, 992015.3.320_17.peg, 992015.3.1094_19.peg, HPCPY1662_RS05395, ndk, 992015.3.648_16.peg, WP_001919190.1, HPCPY1662_RS03550, HPCPY1662_RS07665, HPCPY1662_RS03100, 992015.3.303_11.peg